Model Exported from COBRA Toolbox (emilpaulitz/PCM): MetaCyc:L-lysine biosynthesis VI
Organism: an organism or community that the file does not name
7 reactions and 12 genes.

1. ATP:L-aspartate 4-phosphotransferase, EC 2.7.2.4
   Adenosine 5-triphosphate + Aspartate => Adenosine 5-diphosphate + Aspartyl-4-phosphate  (chloroplast)
   Genes: LOC4334794 or LOC4342980 or LOC4345328 or LOC4346642 or lcl_NC_029256.1_prot_XP_015650977.1_5398 or lcl_NC_029258.1_prot_XP_015633062.1_5069 or lcl_NC_029262.1_prot_XP_015648002.1_1235 or lcl_NC_029262.1_prot_XP_015648003.1_1234

2. L-Aspartate-4-semialdehyde:NADP+ oxidoreductase (phosphorylating), EC 1.2.1.11
   NADP+ + Orthophosphate + Aspartate 4-semialdehyde <=> NADPH + H+, proton + Aspartyl-4-phosphate  (chloroplast)

3. LL-2,6-diaminoheptanedioate:2-oxoglutarate aminotransferase, EC 2.6.1.83
   alpha-Ketoglutarate, 2-Oxoglutarate + Diaminopimelate <=> H2O, water + Glutamate + H+, proton + 2,3,4,5-Tetrahydrodipicolinate  (chloroplast)
   Genes: LOC4332563 or lcl_NC_029258.1_prot_XP_015631441.1_1973

4. DAP aminotransferase, EC 2.6.1.83
   H2O, water + Glutamate + H+, proton + 2,3,4,5-Tetrahydrodipicolinate => alpha-Ketoglutarate, 2-Oxoglutarate + Diaminopimelate  (chloroplast)
   Genes: LOC4332563 or lcl_NC_029258.1_prot_XP_015631441.1_1973

5. LL-2,6-Diaminoheptanedioate 2-epimerase, EC 5.1.1.7
   Diaminopimelate <=> meso-Diaminopimelate  (chloroplast)
   Genes: LOC4352558

6. DAP decarboxylase, EC 4.1.1.20
   H+, proton + meso-Diaminopimelate => CO2, carbon dioxide + Lysine  (chloroplast)
   Genes: LOC4329234

7. Tetrahydrodipicolinate synthase, EC 4.3.3.7
   Pyruvate + Aspartate 4-semialdehyde => H2O, water + H+, proton + (2S,4S)-4-Hydroxy-2,3,4,5-tetrahydrodipicolinate  (chloroplast)

Genes: LOC4334794, LOC4342980, LOC4345328, LOC4346642, lcl_NC_029256.1_prot_XP_015650977.1_5398, lcl_NC_029258.1_prot_XP_015633062.1_5069, lcl_NC_029262.1_prot_XP_015648002.1_1235, lcl_NC_029262.1_prot_XP_015648003.1_1234, LOC4352558, LOC4332563, lcl_NC_029258.1_prot_XP_015631441.1_1973, LOC4329234